Chondroitin / heparan sulfate biosynthesis in Homo sapiens
Subsystem of ecModel_batch (SysBioChalmers/EnzymeConstrained_humanModels), a genome-scale metabolic model of Homo sapiens. It holds 114 reactions and 30 genes.

1. (No1)
   L-serine [endoplasmic reticulum] + UDP-xylose [endoplasmic reticulum] + 0.0076523 prot_Q9H1B5 [extracellular] => H+ [endoplasmic reticulum] + UDP [endoplasmic reticulum] + Xyl-L-Ser [endoplasmic reticulum]
   Genes: XYLT2

2. (No1)
   UDP-galactose [Golgi apparatus] + Xyl-L-Ser [Golgi apparatus] + 5.4616e-08 prot_Q9UBV7 [extracellular] => Gal-Xyl-L-Ser [Golgi apparatus] + H+ [Golgi apparatus] + UDP [Golgi apparatus]
   Genes: B4GALT7

3. (No1)
   Gal-Xyl-L-Ser [Golgi apparatus] + UDP-galactose [Golgi apparatus] + 5.4616e-08 prot_Q96L58 [extracellular] => Gal2-Xyl-L-Ser [Golgi apparatus] + H+ [Golgi apparatus] + UDP [Golgi apparatus]
   Genes: B3GALT6

4. (No1)
   Gal2-Xyl-L-Ser [Golgi apparatus] + UDP-glucuronate [Golgi apparatus] + 0.00013072 prot_O94766 [extracellular] => 3-beta-D-glucuronosyl-3-beta-D-galactosyl-4-beta-D-galactosyl-O-beta-D-xylosylprotein [Golgi apparatus] + H+ [Golgi apparatus] + UDP [Golgi apparatus]
   Genes: B3GAT3

5. (arm)
   3-beta-D-glucuronosyl-3-beta-D-galactosyl-4-beta-D-galactosyl-O-beta-D-xylosylprotein + UDP-N-acetyl-D-galactosamine => pmet_HMR_7206  (Golgi apparatus)
   Genes: CSGALNACT1 or CSGALNACT2

6. (No1)
   pmet_HMR_7206 [Golgi apparatus] + 8.0051e-05 prot_Q8TDX6 [extracellular] => chondroitin sulfate precursor (GalNAc-GlcA-(Gal)2-Xyl-L-Ser (protein)) [Golgi apparatus] + H+ [Golgi apparatus] + UDP [Golgi apparatus]
   Genes: CSGALNACT1

7. (arm)
   chondroitin sulfate precursor (GalNAc-GlcA-(Gal)2-Xyl-L-Ser (protein)) + 2 PAPS => pmet_HMR_7491  (Golgi apparatus)
   Genes: CHST12 or CHST14 or CHST11

8. (No1)
   pmet_HMR_7491 [Golgi apparatus] + 55.5556 prot_Q9NRB3 [extracellular] => chondroitin sulfate A (GalNAc4S-GlcA), B (IdoA2S-GalNAc4S), and E (GalNAc4,6diS-GlcA), precursor 1 [Golgi apparatus] + 2 H+ [Golgi apparatus] + 2 PAP [Golgi apparatus]
   Genes: CHST12

9. (No1)
   chondroitin sulfate A (GalNAc4S-GlcA), B (IdoA2S-GalNAc4S), and E (GalNAc4,6diS-GlcA), precursor 1 [Golgi apparatus] + 2 PAPS [Golgi apparatus] + 1.0769 prot_Q9NS84 [extracellular] => chondroitin sulfate E (GalNAc4,6diS-GlcA), precursor 2 [Golgi apparatus] + 2 H+ [Golgi apparatus] + 2 PAP [Golgi apparatus]
   Genes: CHST7

10. (arm)
   chondroitin sulfate E (GalNAc4,6diS-GlcA), precursor 2 + UDP-glucuronate => pmet_HMR_7493  (Golgi apparatus)
   Genes: CHPF2 or CHPF or CHSY1

11. (No1)
   pmet_HMR_7493 [Golgi apparatus] + 5.0875e-08 prot_Q9P2E5 [extracellular] => chondroitin sulfate E (GalNAc4,6diS-GlcA), precursor 3 [Golgi apparatus] + H+ [Golgi apparatus] + UDP [Golgi apparatus]
   Genes: CHPF2

12. (arm)
   chondroitin sulfate E (GalNAc4,6diS-GlcA), precursor 3 + UDP-N-acetylglucosamine => pmet_HMR_7494  (Golgi apparatus)
   Genes: CHPF or CHSY1 or CSGALNACT1 or CSGALNACT2

13. (No1)
   0.002451 prot_Q8IZ52 [extracellular] + pmet_HMR_7494 [Golgi apparatus] => chondroitin sulfate E (GalNAc4,6diS-GlcA), precursor 4 [Golgi apparatus] + H+ [Golgi apparatus] + UDP [Golgi apparatus]
   Genes: CHPF

14. (arm)
   chondroitin sulfate E (GalNAc4,6diS-GlcA), precursor 4 + PAPS => pmet_HMR_7551  (Golgi apparatus)
   Genes: CHST12 or CHST14 or CHST11

15. (No1)
   55.5556 prot_Q9NRB3 [extracellular] + pmet_HMR_7551 [Golgi apparatus] => chondroitin sulfate E (GalNAc4,6diS-GlcA), precursor 5a [Golgi apparatus] + H+ [Golgi apparatus] + PAP [Golgi apparatus]
   Genes: CHST12

16. (No1)
   chondroitin sulfate E (GalNAc4,6diS-GlcA), precursor 5a [Golgi apparatus] + PAPS [Golgi apparatus] + 1.0769 prot_Q9NS84 [extracellular] => chondroitin sulfate E (GalNAc4,6diS-GlcA) proteoglycan [Golgi apparatus] + H+ [Golgi apparatus] + PAP [Golgi apparatus]
   Genes: CHST7

17. (No2)
   0.00053419 prot_Q8NCH0 [extracellular] + pmet_HMR_7551 [Golgi apparatus] => chondroitin sulfate E (GalNAc4,6diS-GlcA), precursor 5a [Golgi apparatus] + H+ [Golgi apparatus] + PAP [Golgi apparatus]
   Genes: CHST14

18. (No3)
   55.5556 prot_Q9NPF2 [extracellular] + pmet_HMR_7551 [Golgi apparatus] => chondroitin sulfate E (GalNAc4,6diS-GlcA), precursor 5a [Golgi apparatus] + H+ [Golgi apparatus] + PAP [Golgi apparatus]
   Genes: CHST11

19. (arm)
   chondroitin sulfate E (GalNAc4,6diS-GlcA), precursor 4 + PAPS => pmet_HMR_7552  (Golgi apparatus)
   Genes: CHST3 or CHST7 or CHST15

20. (No1)
   1.0769 prot_Q7LGC8 [extracellular] + pmet_HMR_7552 [Golgi apparatus] => chondroitin sulfate E (GalNAc4,6diS-GlcA), precursor 5b [Golgi apparatus] + H+ [Golgi apparatus] + PAP [Golgi apparatus]
   Genes: CHST3

21. (No2)
   1.0769 prot_Q9NS84 [extracellular] + pmet_HMR_7552 [Golgi apparatus] => chondroitin sulfate E (GalNAc4,6diS-GlcA), precursor 5b [Golgi apparatus] + H+ [Golgi apparatus] + PAP [Golgi apparatus]
   Genes: CHST7

22. (No3)
   0.00053419 prot_Q7LFX5 [extracellular] + pmet_HMR_7552 [Golgi apparatus] => chondroitin sulfate E (GalNAc4,6diS-GlcA), precursor 5b [Golgi apparatus] + H+ [Golgi apparatus] + PAP [Golgi apparatus]
   Genes: CHST15

23. (No2)
   0.002451 prot_Q86X52 [extracellular] + pmet_HMR_7494 [Golgi apparatus] => chondroitin sulfate E (GalNAc4,6diS-GlcA), precursor 4 [Golgi apparatus] + H+ [Golgi apparatus] + UDP [Golgi apparatus]
   Genes: CHSY1

24. (No3)
   0.00029869 prot_Q8TDX6 [extracellular] + pmet_HMR_7494 [Golgi apparatus] => chondroitin sulfate E (GalNAc4,6diS-GlcA), precursor 4 [Golgi apparatus] + H+ [Golgi apparatus] + UDP [Golgi apparatus]
   Genes: CSGALNACT1

25. (No4)
   0.00029869 prot_Q8N6G5 [extracellular] + pmet_HMR_7494 [Golgi apparatus] => chondroitin sulfate E (GalNAc4,6diS-GlcA), precursor 4 [Golgi apparatus] + H+ [Golgi apparatus] + UDP [Golgi apparatus]
   Genes: CSGALNACT2

26. (No2)
   pmet_HMR_7493 [Golgi apparatus] + 0.002451 prot_Q8IZ52 [extracellular] => chondroitin sulfate E (GalNAc4,6diS-GlcA), precursor 3 [Golgi apparatus] + H+ [Golgi apparatus] + UDP [Golgi apparatus]
   Genes: CHPF

27. (No3)
   pmet_HMR_7493 [Golgi apparatus] + 0.002451 prot_Q86X52 [extracellular] => chondroitin sulfate E (GalNAc4,6diS-GlcA), precursor 3 [Golgi apparatus] + H+ [Golgi apparatus] + UDP [Golgi apparatus]
   Genes: CHSY1

28. (arm)
   chondroitin sulfate A (GalNAc4S-GlcA), B (IdoA2S-GalNAc4S), and E (GalNAc4,6diS-GlcA), precursor 1 + UDP-glucuronate => pmet_HMR_7495  (Golgi apparatus)
   Genes: CHPF2 or CHPF or CHSY1

29. (No1)
   5.0875e-08 prot_Q9P2E5 [extracellular] + pmet_HMR_7495 [Golgi apparatus] => chondroitin sulfate A (GalNAc4S-GlcA) and B (IdoA2S-GalNAc4S), precursor 2 [Golgi apparatus] + H+ [Golgi apparatus] + UDP [Golgi apparatus]
   Genes: CHPF2

30. (arm)
   chondroitin sulfate A (GalNAc4S-GlcA) and B (IdoA2S-GalNAc4S), precursor 2 + UDP-N-acetylglucosamine => pmet_HMR_7496  (Golgi apparatus)
   Genes: CHPF or CHSY1 or CSGALNACT1 or CSGALNACT2

31. (No1)
   0.002451 prot_Q8IZ52 [extracellular] + pmet_HMR_7496 [Golgi apparatus] => chondroitin sulfate A (GalNAc4S-GlcA) and B (IdoA2S-GalNAc4S), precursor 3 [Golgi apparatus] + H+ [Golgi apparatus] + UDP [Golgi apparatus]
   Genes: CHPF

32. HMR_7497
   chondroitin sulfate A (GalNAc4S-GlcA) and B (IdoA2S-GalNAc4S), precursor 3 => chondroitin sulfate B (IdoA2S-GalNAc4S), precursor 4  (Golgi apparatus)

33. (arm)
   chondroitin sulfate B (IdoA2S-GalNAc4S), precursor 4 + PAPS => pmet_HMR_7509  (Golgi apparatus)
   Genes: CHST12 or CHST14 or CHST11

34. (No1)
   55.5556 prot_Q9NRB3 [extracellular] + pmet_HMR_7509 [Golgi apparatus] => chondroitin sulfate B (IdoA2S-GalNAc4s), precursor 5 [Golgi apparatus] + H+ [Golgi apparatus] + PAP [Golgi apparatus]
   Genes: CHST12

35. (arm)
   chondroitin sulfate B (IdoA2S-GalNAc4s), precursor 5 + PAPS => pmet_HMR_7510  (Golgi apparatus)
   Genes: DSE or UST

36. (No1)
   pmet_HMR_7510 [Golgi apparatus] + 2.3148e-08 prot_Q9UL01 [extracellular] => chondroitin sulfate B - dermatan sulfate (IdoA2S-GalNAc4S) proteoglycan [Golgi apparatus] + H+ [Golgi apparatus] + PAP [Golgi apparatus]
   Genes: DSE

37. (No2)
   0.00053419 prot_Q9Y2C2 [extracellular] + pmet_HMR_7510 [Golgi apparatus] => chondroitin sulfate B - dermatan sulfate (IdoA2S-GalNAc4S) proteoglycan [Golgi apparatus] + H+ [Golgi apparatus] + PAP [Golgi apparatus]
   Genes: UST

38. (No2)
   0.00053419 prot_Q8NCH0 [extracellular] + pmet_HMR_7509 [Golgi apparatus] => chondroitin sulfate B (IdoA2S-GalNAc4s), precursor 5 [Golgi apparatus] + H+ [Golgi apparatus] + PAP [Golgi apparatus]
   Genes: CHST14

39. (No3)
   55.5556 prot_Q9NPF2 [extracellular] + pmet_HMR_7509 [Golgi apparatus] => chondroitin sulfate B (IdoA2S-GalNAc4s), precursor 5 [Golgi apparatus] + H+ [Golgi apparatus] + PAP [Golgi apparatus]
   Genes: CHST11

40. (arm)
   chondroitin sulfate A (GalNAc4S-GlcA) and B (IdoA2S-GalNAc4S), precursor 3 + PAPS => pmet_HMR_7498  (Golgi apparatus)
   Genes: CHST12 or CHST14 or CHST11

41. (No1)
   55.5556 prot_Q9NRB3 [extracellular] + pmet_HMR_7498 [Golgi apparatus] => chondroitin sulfate A (GalNAc4S-GlcA) proteoglycan [Golgi apparatus] + H+ [Golgi apparatus] + PAP [Golgi apparatus]
   Genes: CHST12

42. (No2)
   0.00053419 prot_Q8NCH0 [extracellular] + pmet_HMR_7498 [Golgi apparatus] => chondroitin sulfate A (GalNAc4S-GlcA) proteoglycan [Golgi apparatus] + H+ [Golgi apparatus] + PAP [Golgi apparatus]
   Genes: CHST14

43. (No3)
   55.5556 prot_Q9NPF2 [extracellular] + pmet_HMR_7498 [Golgi apparatus] => chondroitin sulfate A (GalNAc4S-GlcA) proteoglycan [Golgi apparatus] + H+ [Golgi apparatus] + PAP [Golgi apparatus]
   Genes: CHST11

44. (No2)
   0.002451 prot_Q86X52 [extracellular] + pmet_HMR_7496 [Golgi apparatus] => chondroitin sulfate A (GalNAc4S-GlcA) and B (IdoA2S-GalNAc4S), precursor 3 [Golgi apparatus] + H+ [Golgi apparatus] + UDP [Golgi apparatus]
   Genes: CHSY1

45. (No3)
   0.00029869 prot_Q8TDX6 [extracellular] + pmet_HMR_7496 [Golgi apparatus] => chondroitin sulfate A (GalNAc4S-GlcA) and B (IdoA2S-GalNAc4S), precursor 3 [Golgi apparatus] + H+ [Golgi apparatus] + UDP [Golgi apparatus]
   Genes: CSGALNACT1

46. (No4)
   0.00029869 prot_Q8N6G5 [extracellular] + pmet_HMR_7496 [Golgi apparatus] => chondroitin sulfate A (GalNAc4S-GlcA) and B (IdoA2S-GalNAc4S), precursor 3 [Golgi apparatus] + H+ [Golgi apparatus] + UDP [Golgi apparatus]
   Genes: CSGALNACT2

47. (No2)
   0.002451 prot_Q8IZ52 [extracellular] + pmet_HMR_7495 [Golgi apparatus] => chondroitin sulfate A (GalNAc4S-GlcA) and B (IdoA2S-GalNAc4S), precursor 2 [Golgi apparatus] + H+ [Golgi apparatus] + UDP [Golgi apparatus]
   Genes: CHPF

48. (No3)
   0.002451 prot_Q86X52 [extracellular] + pmet_HMR_7495 [Golgi apparatus] => chondroitin sulfate A (GalNAc4S-GlcA) and B (IdoA2S-GalNAc4S), precursor 2 [Golgi apparatus] + H+ [Golgi apparatus] + UDP [Golgi apparatus]
   Genes: CHSY1

49. (No2)
   pmet_HMR_7491 [Golgi apparatus] + 0.00053419 prot_Q8NCH0 [extracellular] => chondroitin sulfate A (GalNAc4S-GlcA), B (IdoA2S-GalNAc4S), and E (GalNAc4,6diS-GlcA), precursor 1 [Golgi apparatus] + 2 H+ [Golgi apparatus] + 2 PAP [Golgi apparatus]
   Genes: CHST14

50. (No3)
   pmet_HMR_7491 [Golgi apparatus] + 55.5556 prot_Q9NPF2 [extracellular] => chondroitin sulfate A (GalNAc4S-GlcA), B (IdoA2S-GalNAc4S), and E (GalNAc4,6diS-GlcA), precursor 1 [Golgi apparatus] + 2 H+ [Golgi apparatus] + 2 PAP [Golgi apparatus]
   Genes: CHST11

51. (arm)
   chondroitin sulfate precursor (GalNAc-GlcA-(Gal)2-Xyl-L-Ser (protein)) + 2 PAPS => pmet_HMR_7519  (Golgi apparatus)
   Genes: CHST3 or CHST7 or CHST15

52. (No1)
   pmet_HMR_7519 [Golgi apparatus] + 1.0769 prot_Q7LGC8 [extracellular] => chondroitin sulfate C (GalNAc6S-GlcA) and D (GlcNAc6S-GlcA2S), precursor 1 [Golgi apparatus] + 2 H+ [Golgi apparatus] + 2 PAP [Golgi apparatus]
   Genes: CHST3

53. (arm)
   chondroitin sulfate C (GalNAc6S-GlcA) and D (GlcNAc6S-GlcA2S), precursor 1 + UDP-glucuronate => pmet_HMR_7520  (Golgi apparatus)
   Genes: CHPF2 or CHPF or CHSY1

54. (No1)
   5.0875e-08 prot_Q9P2E5 [extracellular] + pmet_HMR_7520 [Golgi apparatus] => chondroitin sulfate C (GalNAc6S-GlcA), precursor 2 [Golgi apparatus] + H+ [Golgi apparatus] + UDP [Golgi apparatus]
   Genes: CHPF2

55. (arm)
   chondroitin sulfate C (GalNAc6S-GlcA), precursor 2 + UDP-N-acetylglucosamine => pmet_HMR_7521  (Golgi apparatus)
   Genes: CHPF or CHSY1 or CSGALNACT1 or CSGALNACT2

56. (No1)
   0.002451 prot_Q8IZ52 [extracellular] + pmet_HMR_7521 [Golgi apparatus] => chondroitin sulfate C (GalNAc6S-GlcA), precursor 3 [Golgi apparatus] + H+ [Golgi apparatus] + UDP [Golgi apparatus]
   Genes: CHPF

57. (arm)
   chondroitin sulfate C (GalNAc6S-GlcA), precursor 3 + PAPS => pmet_HMR_7522  (Golgi apparatus)
   Genes: CHST3 or CHST7 or CHST15

58. (No1)
   1.0769 prot_Q7LGC8 [extracellular] + pmet_HMR_7522 [Golgi apparatus] => chondroitin sulfate C (GalNAc6S-GlcA) proteoglycan [Golgi apparatus] + H+ [Golgi apparatus] + PAP [Golgi apparatus]
   Genes: CHST3

59. (No2)
   1.0769 prot_Q9NS84 [extracellular] + pmet_HMR_7522 [Golgi apparatus] => chondroitin sulfate C (GalNAc6S-GlcA) proteoglycan [Golgi apparatus] + H+ [Golgi apparatus] + PAP [Golgi apparatus]
   Genes: CHST7

60. (No3)
   0.00053419 prot_Q7LFX5 [extracellular] + pmet_HMR_7522 [Golgi apparatus] => chondroitin sulfate C (GalNAc6S-GlcA) proteoglycan [Golgi apparatus] + H+ [Golgi apparatus] + PAP [Golgi apparatus]
   Genes: CHST15

61. (No2)
   0.002451 prot_Q86X52 [extracellular] + pmet_HMR_7521 [Golgi apparatus] => chondroitin sulfate C (GalNAc6S-GlcA), precursor 3 [Golgi apparatus] + H+ [Golgi apparatus] + UDP [Golgi apparatus]
   Genes: CHSY1

62. (No3)
   0.00029869 prot_Q8TDX6 [extracellular] + pmet_HMR_7521 [Golgi apparatus] => chondroitin sulfate C (GalNAc6S-GlcA), precursor 3 [Golgi apparatus] + H+ [Golgi apparatus] + UDP [Golgi apparatus]
   Genes: CSGALNACT1

63. (No4)
   0.00029869 prot_Q8N6G5 [extracellular] + pmet_HMR_7521 [Golgi apparatus] => chondroitin sulfate C (GalNAc6S-GlcA), precursor 3 [Golgi apparatus] + H+ [Golgi apparatus] + UDP [Golgi apparatus]
   Genes: CSGALNACT2

64. (No2)
   0.002451 prot_Q8IZ52 [extracellular] + pmet_HMR_7520 [Golgi apparatus] => chondroitin sulfate C (GalNAc6S-GlcA), precursor 2 [Golgi apparatus] + H+ [Golgi apparatus] + UDP [Golgi apparatus]
   Genes: CHPF

65. (No3)
   0.002451 prot_Q86X52 [extracellular] + pmet_HMR_7520 [Golgi apparatus] => chondroitin sulfate C (GalNAc6S-GlcA), precursor 2 [Golgi apparatus] + H+ [Golgi apparatus] + UDP [Golgi apparatus]
   Genes: CHSY1

66. (No1)
   chondroitin sulfate C (GalNAc6S-GlcA) and D (GlcNAc6S-GlcA2S), precursor 1 [Golgi apparatus] + PAPS [Golgi apparatus] + 0.00053419 prot_Q9Y2C2 [extracellular] => chondroitin sulfate D (GlcNAc6S-GlcA2S) precursor 2 [Golgi apparatus] + H+ [Golgi apparatus] + PAP [Golgi apparatus]
   Genes: UST

67. (arm)
   chondroitin sulfate D (GlcNAc6S-GlcA2S) precursor 2 + UDP-glucuronate => pmet_HMR_7535  (Golgi apparatus)
   Genes: CHPF2 or CHPF or CHSY1

68. (No1)
   5.0875e-08 prot_Q9P2E5 [extracellular] + pmet_HMR_7535 [Golgi apparatus] => chondroitin sulfate D (GlcNAc6S-GlcA2S), precursor 3 [Golgi apparatus] + H+ [Golgi apparatus] + UDP [Golgi apparatus]
   Genes: CHPF2

69. (arm)
   chondroitin sulfate D (GlcNAc6S-GlcA2S), precursor 3 + UDP-N-acetylglucosamine => pmet_HMR_7536  (Golgi apparatus)
   Genes: CHPF or CHSY1 or CSGALNACT1 or CSGALNACT2

70. (No1)
   0.002451 prot_Q8IZ52 [extracellular] + pmet_HMR_7536 [Golgi apparatus] => chondroitin sulfate D (GlcNAc6S-GlcA2S), precursor 4 [Golgi apparatus] + H+ [Golgi apparatus] + UDP [Golgi apparatus]
   Genes: CHPF

71. (arm)
   chondroitin sulfate D (GlcNAc6S-GlcA2S), precursor 4 + PAPS => pmet_HMR_7537  (Golgi apparatus)
   Genes: CHST3 or CHST7 or CHST15

72. (No1)
   1.0769 prot_Q7LGC8 [extracellular] + pmet_HMR_7537 [Golgi apparatus] => chondroitin sulfate D (GlcNAc6S-GlcA2S), precursor 5 [Golgi apparatus] + H+ [Golgi apparatus] + PAP [Golgi apparatus]
   Genes: CHST3

73. (No1)
   chondroitin sulfate D (GlcNAc6S-GlcA2S), precursor 5 [Golgi apparatus] + PAPS [Golgi apparatus] + 0.00053419 prot_Q9Y2C2 [extracellular] => chondroitin sulfate D (GlcNAc6S-GlcA2S) proteoglycan [Golgi apparatus] + H+ [Golgi apparatus] + PAP [Golgi apparatus]
   Genes: UST

74. (No2)
   1.0769 prot_Q9NS84 [extracellular] + pmet_HMR_7537 [Golgi apparatus] => chondroitin sulfate D (GlcNAc6S-GlcA2S), precursor 5 [Golgi apparatus] + H+ [Golgi apparatus] + PAP [Golgi apparatus]
   Genes: CHST7

75. (No3)
   0.00053419 prot_Q7LFX5 [extracellular] + pmet_HMR_7537 [Golgi apparatus] => chondroitin sulfate D (GlcNAc6S-GlcA2S), precursor 5 [Golgi apparatus] + H+ [Golgi apparatus] + PAP [Golgi apparatus]
   Genes: CHST15

76. (No2)
   0.002451 prot_Q86X52 [extracellular] + pmet_HMR_7536 [Golgi apparatus] => chondroitin sulfate D (GlcNAc6S-GlcA2S), precursor 4 [Golgi apparatus] + H+ [Golgi apparatus] + UDP [Golgi apparatus]
   Genes: CHSY1

77. (No3)
   0.00029869 prot_Q8TDX6 [extracellular] + pmet_HMR_7536 [Golgi apparatus] => chondroitin sulfate D (GlcNAc6S-GlcA2S), precursor 4 [Golgi apparatus] + H+ [Golgi apparatus] + UDP [Golgi apparatus]
   Genes: CSGALNACT1

78. (No4)
   0.00029869 prot_Q8N6G5 [extracellular] + pmet_HMR_7536 [Golgi apparatus] => chondroitin sulfate D (GlcNAc6S-GlcA2S), precursor 4 [Golgi apparatus] + H+ [Golgi apparatus] + UDP [Golgi apparatus]
   Genes: CSGALNACT2

79. (No2)
   0.002451 prot_Q8IZ52 [extracellular] + pmet_HMR_7535 [Golgi apparatus] => chondroitin sulfate D (GlcNAc6S-GlcA2S), precursor 3 [Golgi apparatus] + H+ [Golgi apparatus] + UDP [Golgi apparatus]
   Genes: CHPF

80. (No3)
   0.002451 prot_Q86X52 [extracellular] + pmet_HMR_7535 [Golgi apparatus] => chondroitin sulfate D (GlcNAc6S-GlcA2S), precursor 3 [Golgi apparatus] + H+ [Golgi apparatus] + UDP [Golgi apparatus]
   Genes: CHSY1

81. (No2)
   1.0769 prot_Q9NS84 [extracellular] + pmet_HMR_7519 [Golgi apparatus] => chondroitin sulfate C (GalNAc6S-GlcA) and D (GlcNAc6S-GlcA2S), precursor 1 [Golgi apparatus] + 2 H+ [Golgi apparatus] + 2 PAP [Golgi apparatus]
   Genes: CHST7

82. (No3)
   pmet_HMR_7519 [Golgi apparatus] + 0.00053419 prot_Q7LFX5 [extracellular] => chondroitin sulfate C (GalNAc6S-GlcA) and D (GlcNAc6S-GlcA2S), precursor 1 [Golgi apparatus] + 2 H+ [Golgi apparatus] + 2 PAP [Golgi apparatus]
   Genes: CHST15

83. (No2)
   pmet_HMR_7206 [Golgi apparatus] + 8.0051e-05 prot_Q8N6G5 [extracellular] => chondroitin sulfate precursor (GalNAc-GlcA-(Gal)2-Xyl-L-Ser (protein)) [Golgi apparatus] + H+ [Golgi apparatus] + UDP [Golgi apparatus]
   Genes: CSGALNACT2

84. (arm)
   3-beta-D-glucuronosyl-3-beta-D-galactosyl-4-beta-D-galactosyl-O-beta-D-xylosylprotein + UDP-N-acetylglucosamine => pmet_HMR_7207  (Golgi apparatus)
   Genes: EXTL3 or EXTL2

85. (No1)
   pmet_HMR_7207 [Golgi apparatus] + 0.00029869 prot_O43909 [extracellular] => H+ [Golgi apparatus] + heparan sulfate, precursor 1 [Golgi apparatus] + UDP [Golgi apparatus]
   Genes: EXTL3

86. (No1)
   heparan sulfate, precursor 1 [Golgi apparatus] + UDP-glucuronate [Golgi apparatus] + 5.0875e-08 prot_Q16394 [extracellular] + 5.0875e-08 prot_Q93063 [extracellular] => H+ [Golgi apparatus] + heparan sulfate, precursor 2 [Golgi apparatus] + UDP [Golgi apparatus]
   Genes: EXT2 and EXT1

87. (arm)
   heparan sulfate, precursor 2 + UDP-N-acetylglucosamine => pmet_HMR_7209  (Golgi apparatus)
   Genes: (EXT2 and EXT1) or EXTL3

88. (No1)
   0.00029869 prot_Q16394 [extracellular] + 0.00029869 prot_Q93063 [extracellular] + pmet_HMR_7209 [Golgi apparatus] => H+ [Golgi apparatus] + heparan sulfate, precursor 3 [Golgi apparatus] + UDP [Golgi apparatus]
   Genes: EXT2 and EXT1

89. (No1)
   heparan sulfate, precursor 3 [Golgi apparatus] + UDP-glucuronate [Golgi apparatus] + 5.0875e-08 prot_Q16394 [extracellular] + 5.0875e-08 prot_Q93063 [extracellular] => H+ [Golgi apparatus] + heparan sulfate, precursor 4 [Golgi apparatus] + UDP [Golgi apparatus]
   Genes: EXT2 and EXT1

90. (arm)
   heparan sulfate, precursor 4 + UDP-N-acetylglucosamine => pmet_HMR_7211  (Golgi apparatus)
   Genes: (EXT2 and EXT1) or EXTL3

91. (No1)
   0.00029869 prot_Q16394 [extracellular] + 0.00029869 prot_Q93063 [extracellular] + pmet_HMR_7211 [Golgi apparatus] => H+ [Golgi apparatus] + heparan sulfate, precursor 5 [Golgi apparatus] + UDP [Golgi apparatus]
   Genes: EXT2 and EXT1

92. (No1)
   heparan sulfate, precursor 5 [Golgi apparatus] + UDP-glucuronate [Golgi apparatus] + 5.0875e-08 prot_Q16394 [extracellular] + 5.0875e-08 prot_Q93063 [extracellular] => H+ [Golgi apparatus] + heparan sulfate, precursor 6 [Golgi apparatus] + UDP [Golgi apparatus]
   Genes: EXT2 and EXT1

93. (arm)
   heparan sulfate, precursor 6 + UDP-N-acetylglucosamine => pmet_HMR_7213  (Golgi apparatus)
   Genes: (EXT2 and EXT1) or EXTL3

94. (No1)
   0.00029869 prot_Q16394 [extracellular] + 0.00029869 prot_Q93063 [extracellular] + pmet_HMR_7213 [Golgi apparatus] => H+ [Golgi apparatus] + heparan sulfate, precursor 7 [Golgi apparatus] + UDP [Golgi apparatus]
   Genes: EXT2 and EXT1

95. (No1)
   heparan sulfate, precursor 7 [Golgi apparatus] + UDP-glucuronate [Golgi apparatus] + 5.0875e-08 prot_Q16394 [extracellular] + 5.0875e-08 prot_Q93063 [extracellular] => H+ [Golgi apparatus] + heparan sulfate, precursor 8 [Golgi apparatus] + UDP [Golgi apparatus]
   Genes: EXT2 and EXT1

96. (arm)
   heparan sulfate, precursor 8 + UDP-N-acetylglucosamine => pmet_HMR_7215  (Golgi apparatus)
   Genes: (EXT2 and EXT1) or EXTL3

97. (No1)
   0.00029869 prot_Q16394 [extracellular] + 0.00029869 prot_Q93063 [extracellular] + pmet_HMR_7215 [Golgi apparatus] => H+ [Golgi apparatus] + heparan sulfate, precursor 9 [Golgi apparatus] + UDP [Golgi apparatus]
   Genes: EXT2 and EXT1

98. (arm)
   4 H2O + heparan sulfate, precursor 9 + 4 PAPS => pmet_HMR_7216  (Golgi apparatus)
   Genes: NDST1 or NDST2

99. (No1)
   8.8113e-05 prot_P52848 [extracellular] + pmet_HMR_7216 [Golgi apparatus] => 4 acetate [Golgi apparatus] + 4 H+ [Golgi apparatus] + heparan sulfate, precursor 10 [Golgi apparatus] + 4 PAP [Golgi apparatus]
   Genes: NDST1

100. (No1)
   heparan sulfate, precursor 10 [Golgi apparatus] + 4.4803e-07 prot_O94923 [extracellular] => heparan sulfate, precursor 11 [Golgi apparatus]
   Genes: GLCE

101. (No1)
   heparan sulfate, precursor 11 [Golgi apparatus] + 2 PAPS [Golgi apparatus] + 0.00053419 prot_Q7LGA3 [extracellular] => 2 H+ [Golgi apparatus] + heparan sulfate, precursor 12 [Golgi apparatus] + 2 PAP [Golgi apparatus]
   Genes: HS2ST1

102. (arm)
   heparan sulfate, precursor 12 + 3 PAPS => pmet_HMR_7219  (Golgi apparatus)
   Genes: HS6ST1 or HS6ST2

103. (No1)
   0.00053419 prot_O60243 [extracellular] + pmet_HMR_7219 [Golgi apparatus] => 3 H+ [Golgi apparatus] + heparan sulfate, precursor 13 [Golgi apparatus] + 3 PAP [Golgi apparatus]
   Genes: HS6ST1

104. (No1)
   heparan sulfate, precursor 13 [Golgi apparatus] + PAPS [Golgi apparatus] + 0.00053419 prot_O14792 [extracellular] => H+ [Golgi apparatus] + heparan sulfate, precursor 14 [Golgi apparatus] + PAP [Golgi apparatus]
   Genes: HS3ST1

105. (No1)
   heparan sulfate, precursor 14 [Golgi apparatus] + PAPS [Golgi apparatus] + 0.00053419 prot_Q9Y278 [extracellular] => H+ [Golgi apparatus] + heparan sulfate, precursor 15 [Golgi apparatus] + PAP [Golgi apparatus]
   Genes: HS3ST2

106. (No1)
   heparan sulfate, precursor 15 [Golgi apparatus] + PAPS [Golgi apparatus] + 0.00053419 prot_Q9Y663 [extracellular] => H+ [Golgi apparatus] + heparan sulfate proteoglycan [Golgi apparatus] + PAP [Golgi apparatus]
   Genes: HS3ST3A1

107. HMR_10022
   heparan sulfate proteoglycan => 3-beta-D-glucuronosyl-3-beta-D-galactosyl-4-beta-D-galactosyl-O-beta-D-xylosylprotein + heparan sulfate  (Golgi apparatus)

108. (No2)
   0.00053419 prot_Q96MM7 [extracellular] + pmet_HMR_7219 [Golgi apparatus] => 3 H+ [Golgi apparatus] + heparan sulfate, precursor 13 [Golgi apparatus] + 3 PAP [Golgi apparatus]
   Genes: HS6ST2

109. (No2)
   8.8113e-05 prot_P52849 [extracellular] + pmet_HMR_7216 [Golgi apparatus] => 4 acetate [Golgi apparatus] + 4 H+ [Golgi apparatus] + heparan sulfate, precursor 10 [Golgi apparatus] + 4 PAP [Golgi apparatus]
   Genes: NDST2

110. (No2)
   0.00029869 prot_O43909 [extracellular] + pmet_HMR_7215 [Golgi apparatus] => H+ [Golgi apparatus] + heparan sulfate, precursor 9 [Golgi apparatus] + UDP [Golgi apparatus]
   Genes: EXTL3

111. (No2)
   0.00029869 prot_O43909 [extracellular] + pmet_HMR_7213 [Golgi apparatus] => H+ [Golgi apparatus] + heparan sulfate, precursor 7 [Golgi apparatus] + UDP [Golgi apparatus]
   Genes: EXTL3

112. (No2)
   0.00029869 prot_O43909 [extracellular] + pmet_HMR_7211 [Golgi apparatus] => H+ [Golgi apparatus] + heparan sulfate, precursor 5 [Golgi apparatus] + UDP [Golgi apparatus]
   Genes: EXTL3

113. (No2)
   0.00029869 prot_O43909 [extracellular] + pmet_HMR_7209 [Golgi apparatus] => H+ [Golgi apparatus] + heparan sulfate, precursor 3 [Golgi apparatus] + UDP [Golgi apparatus]
   Genes: EXTL3

114. (No2)
   pmet_HMR_7207 [Golgi apparatus] + 0.00029869 prot_Q9UBQ6 [extracellular] => H+ [Golgi apparatus] + heparan sulfate, precursor 1 [Golgi apparatus] + UDP [Golgi apparatus]
   Genes: EXTL2